Tryptophan metabolism - Burkholderia sp. PAMC 28687
KEGG pathway bui00380
Organism: Burkholderia sp. PAMC 28687 (Prokaryotes > Bacteria > Betaproteobacteria > Burkholderia)
The steps and any description are KEGG's general ones. This genome's genes are matched to them by orthology.
Class: Metabolism > Amino acid metabolism

[Reactions]
* L-Tryptophan => L-Formylkynurenine. L-Tryptophan + Oxygen <=> L-Formylkynurenine (R00678, EC 1.13.11.11). Catalysed by tryptophan 2,3-dioxygenase: AX768_25345.
* L-Formylkynurenine => L-Kynurenine. L-Formylkynurenine + H2O <=> Formate + L-Kynurenine (R01959, EC 3.5.1.9). Catalysed by arylformamidase: AX768_28630.
* 3-Hydroxy-L-kynurenine => 3-Hydroxyanthranilate. 3-Hydroxy-L-kynurenine + H2O <=> 3-Hydroxyanthranilate + L-Alanine (R02668, EC 3.7.1.3). Catalysed by kynureninase: AX768_25350.
* 3-Hydroxyanthranilate => Cinnavalininate. 2 3-Hydroxyanthranilate + 4 Oxygen <=> Cinnavalininate + 2 Superoxide + 2 Hydrogen peroxide + 2 H+ (R02670, EC 1.11.1.21, 1.11.1.6). Catalysed by catalase: AX768_01425, AX768_17310, AX768_18425, katE (AX768_28010), AX768_29965; catalase-peroxidase: AX768_20875.
* Indole-3-acetaldehyde => Indole-3-acetate. Indole-3-acetaldehyde + NAD+ + H2O <=> Indole-3-acetate + NADH + H+ (R02678, EC 1.2.1.3). Catalysed by aldehyde dehydrogenase (NAD+): AX768_11420, AX768_16900, AX768_20750, AX768_20835, AX768_27445.
* (Indol-3-yl)acetamide => Indole-3-acetate. (Indol-3-yl)acetamide + H2O <=> Indole-3-acetate + Ammonia (R03096, EC 3.5.1.4). Catalysed by amidase: AX768_22475, AX768_26270.
* 3-Indoleacetonitrile => Indole-3-acetate. 3-Indoleacetonitrile + 2 H2O <=> Indole-3-acetate + Ammonia (R03093, EC 3.5.5.1). Catalysed by nitrilase: AX768_06670, AX768_24430.
* 3-Indoleacetonitrile => (Indol-3-yl)acetamide. (Indol-3-yl)acetamide <=> 3-Indoleacetonitrile + H2O (R04020, EC 4.2.1.84). Catalysed by nitrile hydratase subunit alpha: AX768_28250; nitrile hydratase subunit beta: AX768_28245.
* L-Formylkynurenine => Formylanthranilate. L-Formylkynurenine + H2O <=> Formylanthranilate + L-Alanine (R03936, EC 3.7.1.3). Catalysed by kynureninase: AX768_25350.
* Formylanthranilate => Anthranilate. Formylanthranilate + H2O <=> Formate + Anthranilate (R00988, EC 3.5.1.9). Catalysed by arylformamidase: AX768_28630.
* L-Kynurenine => Anthranilate. L-Kynurenine + H2O <=> Anthranilate + L-Alanine (R00987, EC 3.7.1.3). Catalysed by kynureninase: AX768_25350.
* 2-Oxoadipate => Glutaryl-CoA. 2-Oxoadipate + CoA + NAD+ <=> Glutaryl-CoA + CO2 + NADH + H+ (R01933, EC 1.2.1.-). Catalysed by dihydrolipoyl dehydrogenase: AX768_05100, AX768_08770, AX768_27255; 2-oxoglutarate dehydrogenase E2 component (dihydrolipoamide succinyltransferase): AX768_08775.
* Glutaryl-CoA => Crotonoyl-CoA. Glutaryl-CoA + Electron-transferring flavoprotein <=> Crotonoyl-CoA + Reduced electron-transferring flavoprotein + CO2 (R02488, EC 1.3.8.6). Catalysed by glutaryl-CoA dehydrogenase: AX768_12560.
* Crotonoyl-CoA => (S)-3-Hydroxybutanoyl-CoA. (S)-3-Hydroxybutanoyl-CoA <=> Crotonoyl-CoA + H2O (R03026, EC 4.2.1.17). Catalysed by enoyl-CoA hydratase: AX768_13295.
* Acetoacetyl-CoA => Acetyl-CoA. 2 Acetyl-CoA <=> CoA + Acetoacetyl-CoA (R00238, EC 2.3.1.9). Catalysed by acetyl-CoA C-acetyltransferase: AX768_00040, AX768_07975, AX768_08005, AX768_08665, AX768_28485.
* 5-Hydroxy-N-formylkynurenine => 5-Hydroxykynurenine. 5-Hydroxy-N-formylkynurenine + H2O <=> 5-Hydroxykynurenine + Formate (R04911, EC 3.5.1.9). Catalysed by arylformamidase: AX768_28630.
* 5-Hydroxyindoleacetaldehyde => 5-Hydroxyindoleacetate. 5-Hydroxyindoleacetaldehyde + NAD+ + H2O <=> 5-Hydroxyindoleacetate + H+ + NADH (R04903, EC 1.2.1.3). Catalysed by aldehyde dehydrogenase (NAD+): AX768_11420, AX768_16900, AX768_20750, AX768_20835, AX768_27445.
